Pyrimidine metabolism in an organism or community that the file does not name
Subsystem of PR_BR_Cellulose (itsamit/BovineGut), a genome-scale metabolic model of an organism or community that the file does not name. It holds 68 reactions and 63 genes.
The model file names no subsystems; reactions are grouped by the subsystem or pathway that their identifiers have in BiGG, VMH, KEGG or MetaCyc, so a group may be only a fragment of its pathway.

- CMP + ATP + H+ <=> CDP + ADP in the c0br. ATP:CMP phosphotransferase (EC 2.7.4.14, 2.7.4.25), encoded by fig|6666666.1104739.peg.295.
- CDP + ATP => CTP + ADP in the c0br. ATP CDP phosphotransferase (EC 2.7.4.6), encoded by unknown gene.
- trdrd + CTP => dCTP + trdox + H2O in the c0br. 2 Deoxyuridine 5 triphosphate oxydized thioredoxin 2 oxidoreductase (EC 1.17.4.2), encoded by fig|6666666.1104739.peg.1235.
- NADPH + H+ + trdox <=> NADP + trdrd in the c0br. NADPH oxidized thioredoxin oxidoreductase (EC 1.6.4.5, 1.8.1.9), encoded by fig|6666666.1104739.peg.1127.
- UTP + trdrd => dUTP + H2O + trdox in the c0br. 2 Deoxyuridine 5 triphosphate oxydized thioredoxin 2 oxidoreductase (EC 1.17.4.2), encoded by fig|6666666.1104739.peg.1235.
- H2O + dUTP => PPi + 2 H+ + dUMP in the c0br. dUTP nucleotidohydrolase (EC 3.6.1.19, 3.6.1.23), encoded by fig|6666666.1104739.peg.471 or fig|6666666.1104739.peg.400.
- dUMP + ATP + H+ <=> dUDP + ADP in the c0br. ATP dUMP phosphotransferase (EC 2.7.4.4, 2.7.4.9), encoded by fig|6666666.1104739.peg.264 or fig|6666666.1104739.peg.797.
- 5-10-Methylenetetrahydrofolate + dUMP <=> dTMP + Dihydrofolate in the c0br. 5,10-Methylenetetrahydrofolate:dUMP C-methyltransferase (EC 2.1.1.45), encoded by fig|6666666.1104739.peg.877.
- dTMP + ATP + H+ <=> ADP + dTDP in the c0br. ATP:dTMP phosphotransferase (EC 2.7.4.12, 2.7.4.13, 2.7.4.9), encoded by fig|6666666.1104739.peg.1026.
- ATP + NH3 + UTP <=> ADP + Phosphate + CTP + 2 H+ in the c0br. UTP:ammonia ligase(ADP-forming) (EC 6.3.4.2), encoded by fig|6666666.1104739.peg.180 or fig|6666666.1104739.peg.316.
- H2O + CTP => PPi + CMP + 2 H+ in the c0br. CTP diphosphohydrolase (diphosphate-forming) (EC 3.6.1.-, 3.6.1.65, 3.6.1.8), no gene assigned.
- dCMP + ATP + H+ <=> dCDP + ADP in the c0br. ATP dCMP phosphotransferase (EC 2.7.4.14, 2.7.4.25), encoded by fig|6666666.1104739.peg.295.
- S-Dihydroorotate + H2O <=> N-Carbamoyl-L-aspartate + H+ in the c0br. (S)-Dihydroorotate amidohydrolase (EC 3.5.2.3), encoded by fig|6666666.1104739.peg.243.
- H2O + ATP + L-Glutamine + UTP => ADP + Phosphate + L-Glutamate + CTP + 2 H+ in the c0br. UTP L glutamine amido ligase ADP forming (EC 6.3.4.2), encoded by fig|6666666.1104739.peg.180 or fig|6666666.1104739.peg.316.
- H2O + 2 ATP + L-Glutamine + H2CO3 => 2 ADP + Phosphate + L-Glutamate + 2 H+ + Carbamoylphosphate in the c0br. hydrogen carbonate L glutamine amido ligase ADP forming carbamate phosphorylating (EC 6.3.5.5), encoded by (fig|6666666.1104739.peg.795) and (fig|6666666.1104739.peg.794).
- L-Aspartate + Carbamoylphosphate => Phosphate + H+ + N-Carbamoyl-L-aspartate in the c0br. Carbamoyl-phosphate:L-aspartate carbamoyltransferase (EC 2.1.3.2), encoded by fig|6666666.1104739.peg.241 or fig|6666666.1104739.peg.242.
- Deoxycytidine + H2O + H+ => Deoxyuridine + NH3 in the c0br. Deoxycytidine aminohydrolase (EC 3.5.4.14, 3.5.4.5), encoded by fig|6666666.1104739.peg.141.
- H2O + CMP <=> Phosphate + Cytidine in the c0br. Cytidine-5'-monophosphate phosphohydrolase (EC 3.1.3.5, 3.1.3.91), no gene assigned.
- Cytidine + ITP <=> CMP + H+ + IDP in the c0br. ITP:cytidine 5'-phosphotransferase (EC 2.7.1.48), encoded by fig|6666666.1104739.peg.295.
- H2O + H+ + Cytidine => Uridine + NH3 in the c0br. Cytidine aminohydrolase (EC 3.5.4.5), encoded by fig|6666666.1104739.peg.141.
- Phosphate + Cytidine <=> Ribose 1-phosphate + Cytosine in the c0br. Cytidine:orthophosphate alpha-D-ribosyltransferase (EC 2.4.2.2), no gene assigned.
- H2O + H+ + Cytosine => NH3 + Uracil in the c0br. Cytosine aminohydrolase (EC 3.5.4.1), no gene assigned.
- Uracil + PRPP => PPi + H+ + UMP in the c0br. UMP diphosphate phospho alpha D ribosyltransferase (EC 2.4.2.9), encoded by (fig|6666666.1104739.peg.1057) and unknown gene.
- ATP + H+ + UMP <=> ADP + UDP in the c0br. ATP UMP phosphotransferase (EC 2.7.4.14, 2.7.4.22, 2.7.4.4), encoded by fig|6666666.1104739.peg.264 or fig|6666666.1104739.peg.930 or fig|6666666.1104739.peg.797.
- NAD + S-Dihydroorotate <=> NADH + H+ + Orotate in the c0br. (S)-dihydroorotate:NAD+ oxidoreductase (EC 1.3.1.14, 1.3.3.2), no gene assigned.
- Orotate + PRPP => PPi + H+ + Orotidylic acid in the c0br. Orotidine 5 phosphate diphosphate phospho alpha D ribosyl transferase (EC 2.4.2.10), encoded by fig|6666666.1104739.peg.247 or fig|6666666.1104739.peg.768.
- Orotidylic acid + H+ => UMP + CO2 in the c0br. orotidine 5 phosphate carboxy lyase UMP forming (EC 4.1.1.23), encoded by fig|6666666.1104739.peg.796 or fig|6666666.1104739.peg.244.
- ATP + CMP + H+ <=> ADP + CDP in the c0pr. ATP:CMP phosphotransferase (EC 2.7.4.14, 2.7.4.25), encoded by fig|6666666.670881.peg.1924 or fig|6666666.670881.peg.854 or fig|6666666.670881.peg.171 or fig|6666666.670881.peg.2546 or fig|6666666.670881.peg.614.
- dCMP + ATP + H+ <=> dCDP + ADP in the c0pr. ATP dCMP phosphotransferase (EC 2.7.4.14, 2.7.4.25), encoded by fig|6666666.670881.peg.854 or fig|6666666.670881.peg.1924 or fig|6666666.670881.peg.614 or fig|6666666.670881.peg.171 or fig|6666666.670881.peg.2546.
- H2O + dCMP => Deoxycytidine + Phosphate in the c0pr. 2'-Deoxycytidine 5'-monophosphate phosphohydrolase (EC 3.1.3.-, 3.1.3.5), encoded by fig|6666666.670881.peg.1755 or fig|6666666.670881.peg.1379 or fig|6666666.670881.peg.2023 or fig|6666666.670881.peg.2024.
- H2O + H+ + Deoxycytidine => NH3 + Deoxyuridine in the c0pr. Deoxycytidine aminohydrolase (EC 3.5.4.14, 3.5.4.5), encoded by fig|6666666.670881.peg.1030 or fig|6666666.670881.peg.1218.
- ATP + Deoxyuridine <=> ADP + H+ + dUMP in the c0pr. ATP:deoxyuridine 5'-phosphotransferase (EC 2.7.1.21), encoded by fig|6666666.670881.peg.1967.
- 2 H2O + dCTP <=> PPi + NH3 + H+ + dUMP in the c0pr. dCTP aminohydrolase (dUMP-forming) (EC 3.5.4.30), encoded by fig|6666666.670881.peg.1030.
- ATP + H+ + dUMP <=> dUDP + ADP in the c0pr. ATP dUMP phosphotransferase (EC 2.7.4.4, 2.7.4.9), encoded by fig|6666666.670881.peg.1994 or fig|6666666.670881.peg.2665.
- H2O + dUMP => Phosphate + Deoxyuridine in the c0pr. 2 Deoxyuridine 5 monophosphate phosphohydrolase (EC 3.1.3.5), encoded by fig|6666666.670881.peg.2024 or fig|6666666.670881.peg.2023 or fig|6666666.670881.peg.1379 or fig|6666666.670881.peg.1755.
- Phosphate + Deoxyuridine <=> Uracil + deoxyribose-1-phosphate in the c0pr. deoxyuridine:orthophosphate 2-deoxy-D-ribosyltransferase (EC 2.4.2.1, 2.4.2.23, 2.4.2.3), encoded by fig|6666666.670881.peg.2109 or fig|6666666.670881.peg.718 or fig|6666666.670881.peg.310.
- Uracil + PRPP => PPi + H+ + UMP in the c0pr. UMP diphosphate phospho alpha D ribosyltransferase (EC 2.4.2.9), encoded by fig|6666666.670881.peg.2380 and unknown gene.
- H2O + UMP => Uridine + Phosphate in the c0pr. Uridine 5'-monophosphate phosphohydrolase (EC 3.1.3.5), encoded by fig|6666666.670881.peg.1755 or fig|6666666.670881.peg.1379 or fig|6666666.670881.peg.2023 or fig|6666666.670881.peg.2024.
- GTP + Uridine <=> GDP + H+ + UMP in the c0pr. GTP:uridine 5'-phosphotransferase (EC 2.7.1.48), encoded by fig|6666666.670881.peg.1412.
- ATP + H+ + UMP <=> ADP + UDP in the c0pr. ATP UMP phosphotransferase (EC 2.7.4.14, 2.7.4.22, 2.7.4.4), encoded by fig|6666666.670881.peg.1994 or fig|6666666.670881.peg.3003 or fig|6666666.670881.peg.2665.
- ATP + Uridine <=> ADP + H+ + UMP in the c0pr. ATP:uridine 5'-phosphotransferase (EC 2.7.1.48), encoded by fig|6666666.670881.peg.1412.
- ITP + Uridine <=> H+ + IDP + UMP in the c0pr. ITP:uridine 5'-phosphotransferase (EC 2.7.1.48), encoded by fig|6666666.670881.peg.1412.
- ITP + Cytidine <=> CMP + H+ + IDP in the c0pr. ITP:cytidine 5'-phosphotransferase (EC 2.7.1.48), encoded by fig|6666666.670881.peg.171 or fig|6666666.670881.peg.2546 or fig|6666666.670881.peg.614 or fig|6666666.670881.peg.1924 or fig|6666666.670881.peg.854.
- 5-10-Methylenetetrahydrofolate + dUMP => dTMP + Dihydrofolate in the c0pr. 5,10-Methylenetetrahydrofolate:dUMP C-methyltransferase (EC 2.1.1.45), encoded by fig|6666666.670881.peg.1347.
- dTMP + H2O => Phosphate + Thymidine in the c0pr. Thymidylate 5'-phosphohydrolase (EC 3.1.3.35, 3.1.3.5), encoded by fig|6666666.670881.peg.2024 or fig|6666666.670881.peg.1755 or fig|6666666.670881.peg.1379 or fig|6666666.670881.peg.2023.
- ATP + Thymidine <=> ADP + H+ + dTMP in the c0pr. ATP:thymidine 5'-phosphotransferase (EC 2.7.1.21), encoded by fig|6666666.670881.peg.1967.
- dTMP + H+ + ATP => ADP + dTDP in the c0pr. ATP:dTMP phosphotransferase (EC 2.7.4.12, 2.7.4.13, 2.7.4.9), encoded by unknown gene.
- H2O + 5-10-Methylenetetrahydrofolate + dCMP <=> Tetrahydrofolate + 5-Hydroxymethyldeoxycytidylate in the c0pr. 5 10 Methylenetetrahydrofolate deoxycytidylate 5 hydroxymethyltransferase (EC 2.1.2.8), encoded by fig|6666666.670881.peg.2317.
- H2O + H+ + dCMP => dUMP + NH3 in the c0pr. dCMP aminohydrolase (EC 3.5.4.12), encoded by fig|6666666.670881.peg.192.
- S-Dihydroorotate + H2O <=> N-Carbamoyl-L-aspartate + H+ in the c0pr. (S)-Dihydroorotate amidohydrolase (EC 3.5.2.3), encoded by fig|6666666.670881.peg.1703.
- 2',3'-Cyclic CMP + H2O => 3'-CMP + H+ in the c0pr. 2',3'-Cyclic CMP 3'-nucleotidohydrolase (EC 3.1.4.16), encoded by fig|6666666.670881.peg.1379.
- H2O + CMP => Phosphate + Cytidine in the c0pr. Cytidine-5'-monophosphate phosphohydrolase (EC 3.1.3.5, 3.1.3.91), encoded by fig|6666666.670881.peg.2024 or fig|6666666.670881.peg.2023 or fig|6666666.670881.peg.1379 or fig|6666666.670881.peg.1755.
- GTP + Cytidine <=> GDP + CMP + H+ in the c0pr. GTP:cytidine 5'-phosphotransferase (EC 2.7.1.-, 2.7.1.48), encoded by fig|6666666.670881.peg.1412.
- ATP + Cytidine <=> ADP + CMP + H+ in the c0pr. ATP:cytidine 5'-phosphotransferase (EC 2.7.1.-, 2.7.1.213, 2.7.1.48), encoded by fig|6666666.670881.peg.1412.
- UTP + Cytidine <=> UDP + CMP + H+ in the c0pr. UTP:cytidine 5'-phosphotransferase (EC 2.7.1.48), encoded by fig|6666666.670881.peg.1412.
- H2O + H+ + Cytidine => NH3 + Uridine in the c0pr. Cytidine aminohydrolase (EC 3.5.4.5), encoded by fig|6666666.670881.peg.1030 or fig|6666666.670881.peg.1218.
- 2',3'-Cyclic UMP + H2O => 3'-UMP + H+ in the c0pr. 2',3'-Cyclic UMP 3'-nucleotidohydrolase (EC 3.1.4.16), encoded by fig|6666666.670881.peg.1379.
- H2O + ATP + L-Glutamine + UTP => ADP + Phosphate + L-Glutamate + CTP + 2 H+ in the c0pr. UTP L glutamine amido ligase ADP forming (EC 6.3.4.2), encoded by fig|6666666.670881.peg.2076 or fig|6666666.670881.peg.2306.
- trdrd + CTP => dCTP + trdox + H2O in the c0pr. 2 Deoxyuridine 5 triphosphate oxydized thioredoxin 2 oxidoreductase (EC 1.17.4.2), encoded by fig|6666666.670881.peg.2985 or fig|6666666.670881.peg.1437.
- NADPH + H+ + trdox <=> NADP + trdrd in the c0pr. NADPH oxidized thioredoxin oxidoreductase (EC 1.6.4.5, 1.8.1.9), encoded by fig|6666666.670881.peg.1417.
- UTP + trdrd => dUTP + H2O + trdox in the c0pr. 2 Deoxyuridine 5 triphosphate oxydized thioredoxin 2 oxidoreductase (EC 1.17.4.2), encoded by fig|6666666.670881.peg.1437 or fig|6666666.670881.peg.2985.
- H2O + dUTP => PPi + 2 H+ + dUMP in the c0pr. dUTP nucleotidohydrolase (EC 3.6.1.19, 3.6.1.23), encoded by fig|6666666.670881.peg.3054 or fig|6666666.670881.peg.1929.
- ATP + NH3 + UTP <=> ADP + Phosphate + CTP + 2 H+ in the c0pr. UTP:ammonia ligase(ADP-forming) (EC 6.3.4.2), encoded by fig|6666666.670881.peg.2076 or fig|6666666.670881.peg.2306.
- H2CO3 + H2O + 2 ATP + L-Glutamine => 2 ADP + Phosphate + L-Glutamate + 2 H+ + Carbamoylphosphate in the c0pr. hydrogen carbonate L glutamine amido ligase ADP forming carbamate phosphorylating (EC 6.3.5.5), encoded by (fig|6666666.670881.peg.922 or fig|6666666.670881.peg.1085) and fig|6666666.670881.peg.923.
- L-Aspartate + Carbamoylphosphate => Phosphate + H+ + N-Carbamoyl-L-aspartate in the c0pr. Carbamoyl-phosphate:L-aspartate carbamoyltransferase (EC 2.1.3.2), encoded by fig|6666666.670881.peg.652 or fig|6666666.670881.peg.651.
- S-Dihydroorotate + NAD => NADH + H+ + Orotate in the c0pr. S dihydroorotate NAD plus oxidoreductase (EC 1.3.1.14, 1.3.3.2), encoded by unknown gene.
- Orotate + PRPP => PPi + H+ + Orotidylic acid in the c0pr. Orotidine 5 phosphate diphosphate phospho alpha D ribosyl transferase (EC 2.4.2.10), encoded by fig|6666666.670881.peg.2505 or fig|6666666.670881.peg.568 or fig|6666666.670881.peg.2077.
- Orotidylic acid + H+ => UMP + CO2 in the c0pr. orotidine 5 phosphate carboxy lyase UMP forming (EC 4.1.1.23), encoded by fig|6666666.670881.peg.732.